# Degradation of aromatic compounds - Chlamydia trachomatis L1/224
KEGG pathway ctlx01220
Organism: Chlamydia trachomatis L1/224 (Prokaryotes > Bacteria > Chlamydiota > Chlamydia)
Genes are placed on KEGG's reference pathway by orthology. The organism may not use every step.
Class: Pathway map

[Reactions]
  Phenol => 4-Hydroxybenzoate. 4-Hydroxybenzoate <=> Phenol + CO2 (R01238, EC 4.1.1.61). Catalysed by flavin prenyltransferase: L1224_00223.
